A KEGG organism pathway
Organism: Micromonospora terminaliae (Prokaryotes > Bacteria > Actinomycetota > Micromonospora) (part 5 of 8)
Derived from the reference map by orthology, which does not show that the pathway is active here.

Further reactions:
  3-Oxooctanoyl-[acp] <=> (3R)-3-Hydroxyoctanoyl-[acyl-carrier protein]. (3R)-3-Hydroxyoctanoyl-[acyl-carrier protein] + NADP+ <=> 3-Oxooctanoyl-[acp] + NADPH + H+ (R04536, EC 1.1.1.100). Catalysed by 3-oxoacyl-[acyl-carrier protein] reductase: GCE86_04225, GCE86_12310, GCE86_15810, GCE86_18865, GCE86_20510, GCE86_21345, GCE86_24475, GCE86_26560, GCE86_28865.
  Octanoyl-[acp] + Malonyl-[acyl-carrier protein] <=> 3-Oxodecanoyl-[acp]. Octanoyl-[acp] + Malonyl-[acyl-carrier protein] <=> 3-Oxodecanoyl-[acp] + CO2 + Acyl-carrier protein (R04960, EC 2.3.1.179). Catalysed by 3-oxoacyl-[acyl-carrier-protein] synthase II: GCE86_13410, GCE86_13425, fabF.
  3-Oxodecanoyl-[acp] <=> (3R)-3-Hydroxydecanoyl-[acyl-carrier protein]. (3R)-3-Hydroxydecanoyl-[acyl-carrier protein] + NADP+ <=> 3-Oxodecanoyl-[acp] + NADPH (R04534, EC 1.1.1.100). Catalysed by 3-oxoacyl-[acyl-carrier protein] reductase: GCE86_04225, GCE86_12310, GCE86_15810, GCE86_18865, GCE86_20510, GCE86_21345, GCE86_24475, GCE86_26560, GCE86_28865.
  Decanoyl-[acp] + Malonyl-[acyl-carrier protein] <=> 3-Oxododecanoyl-[acp]. Decanoyl-[acp] + Malonyl-[acyl-carrier protein] <=> 3-Oxododecanoyl-[acp] + CO2 + Acyl-carrier protein (R04963, EC 2.3.1.179). Catalysed by 3-oxoacyl-[acyl-carrier-protein] synthase II: GCE86_13410, GCE86_13425, fabF.
  3-Oxododecanoyl-[acp] <=> (3R)-3-Hydroxydodecanoyl-[acyl-carrier protein]. (3R)-3-Hydroxydodecanoyl-[acyl-carrier protein] + NADP+ <=> 3-Oxododecanoyl-[acp] + NADPH + H+ (R04964, EC 1.1.1.100). Catalysed by 3-oxoacyl-[acyl-carrier protein] reductase: GCE86_04225, GCE86_12310, GCE86_15810, GCE86_18865, GCE86_20510, GCE86_21345, GCE86_24475, GCE86_26560, GCE86_28865.
  Dodecanoyl-[acyl-carrier protein] + Malonyl-[acyl-carrier protein] <=> 3-Oxotetradecanoyl-[acp]. Dodecanoyl-[acyl-carrier protein] + Malonyl-[acyl-carrier protein] <=> 3-Oxotetradecanoyl-[acp] + CO2 + Acyl-carrier protein (R04726, EC 2.3.1.179). Catalysed by 3-oxoacyl-[acyl-carrier-protein] synthase II: GCE86_13410, GCE86_13425, fabF.
  3-Oxotetradecanoyl-[acp] <=> (3R)-3-Hydroxytetradecanoyl-[acyl-carrier protein]. (3R)-3-Hydroxytetradecanoyl-[acyl-carrier protein] + NADP+ <=> 3-Oxotetradecanoyl-[acp] + NADPH + H+ (R04566, EC 1.1.1.100). Catalysed by 3-oxoacyl-[acyl-carrier protein] reductase: GCE86_04225, GCE86_12310, GCE86_15810, GCE86_18865, GCE86_20510, GCE86_21345, GCE86_24475, GCE86_26560, GCE86_28865.
  Tetradecanoyl-[acp] + Malonyl-[acyl-carrier protein] <=> 3-Oxohexadecanoyl-[acp]. Tetradecanoyl-[acp] + Malonyl-[acyl-carrier protein] <=> 3-Oxohexadecanoyl-[acp] + CO2 + Acyl-carrier protein (R04968, EC 2.3.1.179). Catalysed by 3-oxoacyl-[acyl-carrier-protein] synthase II: GCE86_13410, GCE86_13425, fabF.
  3-Oxohexadecanoyl-[acp] <=> (3R)-3-Hydroxypalmitoyl-[acyl-carrier protein]. (3R)-3-Hydroxypalmitoyl-[acyl-carrier protein] + NADP+ <=> 3-Oxohexadecanoyl-[acp] + NADPH + H+ (R04543, EC 1.1.1.100). Catalysed by 3-oxoacyl-[acyl-carrier protein] reductase: GCE86_04225, GCE86_12310, GCE86_15810, GCE86_18865, GCE86_20510, GCE86_21345, GCE86_24475, GCE86_26560, GCE86_28865.
  (25R)-3alpha,7alpha,12alpha-Trihydroxy-5beta-cholestan-26-oyl-CoA <=> (25S)-3alpha,7alpha,12alpha-Trihydroxy-5beta-cholestan-26-oyl-CoA (R08734, EC 5.1.99.4). Catalysed by alpha-methylacyl-CoA racemase: GCE86_06260.
  (25R)-3alpha,7alpha-Dihydroxy-5beta-cholestanoyl-CoA <=> (25S)-3alpha,7alpha-Dihydroxy-5beta-cholestanoyl-CoA (R08739, EC 5.1.99.4). Catalysed by alpha-methylacyl-CoA racemase: GCE86_06260.
  3-Oxopropanoate <=> 3-Hydroxypropanoate. 3-Hydroxypropanoate + NADP+ <=> 3-Oxopropanoate + NADPH + H+ (R09289, EC 1.1.1.-). Catalysed by 3-hydroxypropanoate dehydrogenase: GCE86_02985.
  3-Hydroxypropionyl-CoA <=> Propenoyl-CoA. 3-Hydroxypropionyl-CoA <=> Propenoyl-CoA + H2O (R03045, EC 4.2.1.17). Catalysed by enoyl-CoA hydratase: GCE86_00405.
  Propanoyl-CoA <=> (S)-Methylmalonyl-CoA. ATP + Propanoyl-CoA + HCO3- <=> ADP + Orthophosphate + (S)-Methylmalonyl-CoA (R01859, EC 6.4.1.3). Catalysed by acetyl-CoA/propionyl-CoA/long-chain acyl-CoA carboxylase, biotin carboxylase, biotin carboxyl carrier protein: GCE86_29625; propionyl-CoA/long-chain acyl-CoA carboxylase carboxyl transferase subunit: GCE86_29720.
  (S)-Methylmalonyl-CoA <=> (R)-Methylmalonyl-CoA. (R)-Methylmalonyl-CoA <=> (S)-Methylmalonyl-CoA (R02765, EC 5.1.99.1). Catalysed by methylmalonyl-CoA/ethylmalonyl-CoA epimerase: mce (GCE86_20125).
  (R)-Methylmalonyl-CoA <=> Succinyl-CoA (R00833, EC 5.4.99.2). Catalysed by methylmalonyl-CoA mutase, N-terminal domain: GCE86_29540.
  Long-chain trans-2-enoyl-[acyl-carrier protein] => Long-chain acyl-[acyl-carrier protein]. Long-chain acyl-[acyl-carrier protein] + NAD+ <=> Long-chain trans-2-enoyl-[acyl-carrier protein] + NADH + H+ (R13261, EC 1.3.1.118). Catalysed by meromycolic acid enoyl-[acyl-carrier protein] reductase: fabI (GCE86_15535).
  Very-long-chain trans-2-enoyl-[acyl-carrier protein] => Very-long-chain acyl-[acyl-carrier protein]. Very-long-chain acyl-[acyl-carrier protein] + NAD+ <=> Very-long-chain trans-2-enoyl-[acyl-carrier protein] + NADH + H+ (R13265, EC 1.3.1.118). Catalysed by meromycolic acid enoyl-[acyl-carrier protein] reductase: fabI.
  Ultra-long-chain mono-unsaturated trans-2-enoyl-[acyl-carrier protein] <=> Ultra-long-chain mono-unsaturated acyl-[acyl-carrier protein]. Ultra-long-chain mono-unsaturated acyl-[acyl-carrier protein] + NAD+ <=> Ultra-long-chain mono-unsaturated trans-2-enoyl-[acyl-carrier protein] + NADH + H+ (R13269, EC 1.3.1.118). Catalysed by meromycolic acid enoyl-[acyl-carrier protein] reductase: fabI.
  Ultra-long-chain di-unsaturated trans-2-enoyl-[acyl-carrier protein] <=> Ultra-long-chain di-unsaturated acyl-[acyl-carrier protein]. Ultra-long-chain di-unsaturated acyl-[acyl-carrier protein] + NAD+ <=> Ultra-long-chain di-unsaturated trans-2-enoyl-[acyl-carrier protein] + NADH + H+ (R13273, EC 1.3.1.118). Catalysed by meromycolic acid enoyl-[acyl-carrier protein] reductase: fabI.
  2-Hydroxymuconate semialdehyde <=> 2-Hydroxymuconate. 2-Hydroxymuconate semialdehyde + NAD+ + H2O <=> 2-Hydroxymuconate + NADH + H+ (R02762, EC 1.2.1.85). Catalysed by aminomuconate-semialdehyde/2-hydroxymuconate-6-semialdehyde dehydrogenase: GCE86_19400.
  gamma-Oxalocrotonate <=> 2-Hydroxy-2,4-pentadienoate. gamma-Oxalocrotonate <=> 2-Hydroxy-2,4-pentadienoate + CO2 (R02602, EC 4.1.1.77). Catalysed by 2-oxo-3-hexenedioate decarboxylase: GCE86_19380.
  2-Hydroxy-5-methyl-cis,cis-muconic semialdehyde <=> 2-Hydroxy-5-methyl-cis,cis-muconate. 2-Hydroxy-5-methyl-cis,cis-muconic semialdehyde + NAD+ + H2O <=> 2-Hydroxy-5-methyl-cis,cis-muconate + NADH + H+ (R05353, EC 1.2.1.85). Catalysed by aminomuconate-semialdehyde/2-hydroxymuconate-6-semialdehyde dehydrogenase: GCE86_19400.
  2-Oxo-5-methyl-cis-muconate <=> 2-Hydroxy-cis-hex-2,4-dienoate. 2-Oxo-5-methyl-cis-muconate <=> 2-Hydroxy-cis-hex-2,4-dienoate + CO2 (R05374, EC 4.1.1.77). Catalysed by 2-oxo-3-hexenedioate decarboxylase: GCE86_19380.
  OPC8-CoA <=> trans-2-Enoyl-OPC8-CoA. OPC8-CoA + FAD <=> trans-2-Enoyl-OPC8-CoA + FADH2 (R07888, EC 1.3.3.6). Catalysed by acyl-CoA oxidase: GCE86_08310.
  3-Oxo-OPC8-CoA <=> OPC6-CoA. OPC6-CoA + Acetyl-CoA <=> CoA + 3-Oxo-OPC8-CoA (R07891, EC 2.3.1.16). Catalysed by acetyl-CoA acyltransferase: GCE86_02300, GCE86_07515, GCE86_24885.
  OPC6-CoA <=> trans-2-Enoyl-OPC6-CoA. OPC6-CoA + FAD <=> trans-2-Enoyl-OPC6-CoA + FADH2 (R07892, EC 1.3.3.6). Catalysed by acyl-CoA oxidase: GCE86_08310.
  3-Oxo-OPC6-CoA <=> OPC4-CoA. OPC4-CoA + Acetyl-CoA <=> CoA + 3-Oxo-OPC6-CoA (R07895, EC 2.3.1.16). Catalysed by acetyl-CoA acyltransferase: GCE86_02300, GCE86_07515, GCE86_24885.
  OPC4-CoA <=> trans-2-Enoyl-OPC4-CoA. OPC4-CoA + FAD <=> trans-2-Enoyl-OPC4-CoA + FADH2 (R07896, EC 1.3.3.6). Catalysed by acyl-CoA oxidase: GCE86_08310.
  3-Oxo-OPC4-CoA <=> (+)-7-Isojasmonic acid CoA. (+)-7-Isojasmonic acid CoA + Acetyl-CoA <=> CoA + 3-Oxo-OPC4-CoA (R07899, EC 2.3.1.16). Catalysed by acetyl-CoA acyltransferase: GCE86_02300, GCE86_07515, GCE86_24885.
  (2S)-Ethylmalonyl-CoA <=> (2R)-Ethylmalonyl-CoA (R09979, EC 5.1.99.1). Catalysed by methylmalonyl-CoA/ethylmalonyl-CoA epimerase: mce.
  (2R)-Ethylmalonyl-CoA <=> (2S)-Methylsuccinyl-CoA (R09292, EC 5.4.99.63). Catalysed by ethylmalonyl-CoA mutase: GCE86_20210.
  2-Oxoglutarate <=> L-Glutamate. L-Glutamate + NADP+ + H2O <=> 2-Oxoglutarate + Ammonia + NADPH + H+ (R00248, EC 1.4.1.13, 1.4.1.4). Catalysed by glutamate dehydrogenase (NADP+): GCE86_06220; glutamate synthase (NADPH) large chain: gltB (GCE86_16420); glutamate synthase (NADPH) small chain: gltD (GCE86_16415).
  D-Erythrose 4-phosphate + Glycerone phosphate <=> Sedoheptulose 1,7-bisphosphate. Sedoheptulose 1,7-bisphosphate <=> Glycerone phosphate + D-Erythrose 4-phosphate (R01829, EC 4.1.2.13). Catalysed by fructose-bisphosphate aldolase, class II: fbaA.
  S-Adenosylmethioninamine <=> 5'-Methylthioadenosine. S-Adenosylmethioninamine + Putrescine <=> 5'-Methylthioadenosine + Spermidine (R01920, EC 2.5.1.16). Catalysed by spermidine synthase: GCE86_26385.
  5'-Methylthioadenosine <=> S-Methyl-5-thio-D-ribose 1-phosphate. 5'-Methylthioadenosine + Orthophosphate <=> Adenine + S-Methyl-5-thio-D-ribose 1-phosphate (R01402, EC 2.4.2.28). Catalysed by 5'-methylthioadenosine phosphorylase: GCE86_30685.
  trans-Anhydromevalonate 5-phosphate <=> Isopentenyl phosphate. trans-Anhydromevalonate 5-phosphate <=> Isopentenyl phosphate + CO2 (R12895, EC 4.1.1.126). Catalysed by flavin prenyltransferase: GCE86_27195.
  Chorismate <=> 2-Amino-2-deoxyisochorismate. 2-Amino-2-deoxyisochorismate + L-Glutamate <=> Chorismate + L-Glutamine (R08956, EC 2.6.1.86). Catalysed by 2-amino-4-deoxychorismate synthase: GCE86_15205.
  (5S,6S)-6-Amino-5-hydroxycyclohexa-1,3-diene-1-carboxylate <=> (1R,6S)-6-Amino-5-oxocyclohex-2-ene-1-carboxylate (R09707, EC 5.3.3.17). Catalysed by trans-2,3-dihydro-3-hydroxyanthranilate isomerase: GCE86_09440, GCE86_28820.
  Dolichyl phosphate D-mannose + [Protein]-L-serine <=> (Man)1 (Ser/Thr)1. Dolichyl phosphate D-mannose + [Protein]-L-serine <=> Dolichyl phosphate + G13027 (R07620, EC 2.4.1.109). Catalysed by dolichyl-phosphate-mannose-protein mannosyltransferase: GCE86_29145.
  CTP + D-Ribitol 5-phosphate <=> CDP-ribitol. CTP + D-Ribitol 5-phosphate <=> Diphosphate + CDP-ribitol (R02921, EC 2.7.7.40). Catalysed by ribitol-5-phosphate 2-dehydrogenase (NADP+) / D-ribitol-5-phosphate cytidylyltransferase: GCE86_03895.
  5-Aminopentanoate <=> 5-Oxopentanoate. 5-Aminopentanoate + 2-Oxoglutarate <=> 5-Oxopentanoate + L-Glutamate (R02274, EC 2.6.1.48). Catalysed by 4-aminobutyrate aminotransferase / (S)-3-amino-2-methylpropionate transaminase / 5-aminovalerate transaminase: gabT.
  5-Oxopentanoate <=> Glutarate. 5-Oxopentanoate + NAD+ + H2O <=> Glutarate + NADH + H+ (R02401, EC 1.2.1.20). Catalysed by succinate-semialdehyde dehydrogenase / glutarate-semialdehyde dehydrogenase: GCE86_03280, GCE86_04300, GCE86_20185.
  Glutaryl-CoA <=> Crotonoyl-CoA. Glutaryl-CoA + Electron-transferring flavoprotein <=> Crotonoyl-CoA + Reduced electron-transferring flavoprotein + CO2 (R02488, EC 1.3.8.6). Catalysed by glutaryl-CoA dehydrogenase: GCE86_28215.
  1,4-Dihydroxy-2-naphthoyl-CoA <=> 1,4-Dihydroxy-2-naphthoate. 1,4-Dihydroxy-2-naphthoyl-CoA + H2O <=> 1,4-Dihydroxy-2-naphthoate + CoA (R07262, EC 3.1.2.28). Catalysed by 1,4-dihydroxy-2-naphthoyl-CoA hydrolase: GCE86_05610.
  L-2-Aminoadipate <=> 2-Oxoadipate. L-2-Aminoadipate + 2-Oxoglutarate <=> 2-Oxoadipate + L-Glutamate (R01939, EC 2.6.1.39). Catalysed by 2-aminoadipate transaminase: GCE86_24915, GCE86_25535.
  D-Glycerate <=> 2-Phospho-D-glycerate. D-Glycerate + ATP <=> 2-Phospho-D-glycerate + ADP (R08572, EC 2.7.1.165). Catalysed by glycerate 2-kinase: GCE86_07750, GCE86_17210.
  2-Phosphoglycolate <=> Glycolate. 2-Phosphoglycolate + H2O <=> Glycolate + Orthophosphate (R01334, EC 3.1.3.18). Catalysed by phosphoglycolate phosphatase: GCE86_28105.
  Glycolate + Oxygen <=> Glyoxylate + Hydrogen peroxide (R00475, EC 1.1.3.15). Catalysed by glycolate dehydrogenase FAD-linked subunit: GCE86_10065, GCE86_23320; glycolate dehydrogenase FAD-binding subunit: GCE86_10070, GCE86_27075; glycolate dehydrogenase iron-sulfur subunit: GCE86_10075.
  Glyoxylate + L-Glutamate <=> 2-Oxoglutarate + Glycine. Glycine + 2-Oxoglutarate <=> Glyoxylate + L-Glutamate (R00372, EC 2.6.1.-). Catalysed by 2-aminoadipate transaminase: GCE86_24915, GCE86_25535.
  Glyoxylate <=> Glycine. L-Alanine + Glyoxylate <=> Pyruvate + Glycine (R00369, EC 2.6.1.-). Catalysed by 2-aminoadipate transaminase: GCE86_24915, GCE86_25535.
  Malonyl-[acp] methyl ester <=> 3-Ketoglutaryl-[acp] methyl ester. Malonyl-[acp] methyl ester + Malonyl-[acyl-carrier protein] <=> 3-Ketoglutaryl-[acp] methyl ester + CO2 + Acyl-carrier protein (R10115, EC 2.3.1.179). Catalysed by 3-oxoacyl-[acyl-carrier-protein] synthase II: GCE86_13410, GCE86_13425, fabF.
  3-Ketoglutaryl-[acp] methyl ester <=> 3-Hydroxyglutaryl-[acp] methyl ester. 3-Ketoglutaryl-[acp] methyl ester + NADPH + H+ <=> 3-Hydroxyglutaryl-[acp] methyl ester + NADP+ (R10116, EC 1.1.1.100). Catalysed by 3-oxoacyl-[acyl-carrier protein] reductase: GCE86_04225, GCE86_12310, GCE86_15810, GCE86_18865, GCE86_20510, GCE86_21345, GCE86_24475, GCE86_26560, GCE86_28865.
  Glutaryl-[acp] methyl ester <=> 3-Ketopimeloyl-[acp] methyl ester. Glutaryl-[acp] methyl ester + Malonyl-[acyl-carrier protein] <=> 3-Ketopimeloyl-[acp] methyl ester + CO2 + Acyl-carrier protein (R10119, EC 2.3.1.179). Catalysed by 3-oxoacyl-[acyl-carrier-protein] synthase II: GCE86_13410, GCE86_13425, fabF.
  3-Ketopimeloyl-[acp] methyl ester <=> 3-Hydroxypimeloyl-[acp] methyl ester. 3-Ketopimeloyl-[acp] methyl ester + NADPH + H+ <=> 3-Hydroxypimeloyl-[acp] methyl ester + NADP+ (R10120, EC 1.1.1.100). Catalysed by 3-oxoacyl-[acyl-carrier protein] reductase: GCE86_04225, GCE86_12310, GCE86_15810, GCE86_18865, GCE86_20510, GCE86_21345, GCE86_24475, GCE86_26560, GCE86_28865.
  Demethylmenaquinol <=> Menaquinol. Demethylmenaquinol + S-Adenosyl-L-methionine <=> Menaquinol + S-Adenosyl-L-homocysteine (R09736, EC 2.1.1.163). Catalysed by demethylmenaquinone methyltransferase / 2-methoxy-6-polyprenyl-1,4-benzoquinol methylase: GCE86_27395.
  UDP-glucose <=> UDP-glucuronate. UDP-glucose + H2O + 2 NAD+ <=> UDP-glucuronate + 2 NADH + 2 H+ (R00286, EC 1.1.1.22). Catalysed by UDPglucose 6-dehydrogenase: GCE86_05440, GCE86_30210.
  D-Xylulose <=> D-Xylulose 5-phosphate. ATP + D-Xylulose <=> ADP + D-Xylulose 5-phosphate (R01639, EC 2.7.1.17). Catalysed by xylulokinase: GCE86_08465, xylB (GCE86_19970).
  3,4-Dihydroxy-L-phenylalanine <=> 4,5-seco-Dopa. 3,4-Dihydroxy-L-phenylalanine + Oxygen <=> 4,5-seco-Dopa (R08836, EC 1.13.11.-). Catalysed by 4,5-DOPA dioxygenase extradiol: ygiD (GCE86_14035).
  (Z)-But-2-ene-1,2,3-tricarboxylate <=> (2S,3R)-3-Hydroxybutane-1,2,3-tricarboxylate. (2S,3R)-3-Hydroxybutane-1,2,3-tricarboxylate <=> (Z)-But-2-ene-1,2,3-tricarboxylate + H2O (R04425, EC 4.2.1.99). Catalysed by aconitate hydratase A / 2-methylisocitrate dehydratase: acnA.
  Isopenicillin N <=> Penicillin N (R04147, EC 5.1.1.17). Catalysed by isopenicillin-N epimerase: GCE86_01155.
  (6Z,9Z,12Z,15Z,18Z,21Z)-Tetracosahexaenoyl-CoA => (2E,6Z,9Z,12Z,15Z,18Z,21Z)-Tetracosaheptaenoyl-CoA. (6Z,9Z,12Z,15Z,18Z,21Z)-Tetracosahexaenoyl-CoA + Oxygen <=> (2E,6Z,9Z,12Z,15Z,18Z,21Z)-Tetracosaheptaenoyl-CoA + Hydrogen peroxide (R07934, EC 1.3.3.6). Catalysed by acyl-CoA oxidase: GCE86_08310.
  (6Z,9Z,12Z,15Z,18Z)-Tetracosapentaenoyl-CoA => (2E,6Z,9Z,12Z,15Z,18Z)-Tetracosahexaenoyl-CoA. (6Z,9Z,12Z,15Z,18Z)-Tetracosapentaenoyl-CoA + Oxygen <=> (2E,6Z,9Z,12Z,15Z,18Z)-Tetracosahexaenoyl-CoA + Hydrogen peroxide (R07950, EC 1.3.3.6). Catalysed by acyl-CoA oxidase: GCE86_08310.
  Anthraniloyl-CoA <=> 2-Methylquinolin-4-ol. Anthraniloyl-CoA + 2 Malonyl-CoA <=> 2-Methylquinolin-4-ol + 3 CO2 + 3 CoA (R12049, EC 2.3.1.-). Catalysed by acyl carrier protein: GCE86_13435, GCE86_18050.
  Indoleglycerol phosphate <=> Indole. Indoleglycerol phosphate <=> Indole + D-Glyceraldehyde 3-phosphate (R02340, EC 4.2.1.20). Catalysed by tryptophan synthase alpha chain: GCE86_16445; tryptophan synthase beta chain: trpB.
  Acetate <=> Acetyl-CoA. ATP + Acetate + CoA <=> AMP + Diphosphate + Acetyl-CoA (R00235, EC 6.2.1.1). Catalysed by acetyl-CoA synthetase: acs (GCE86_27580).
  L-Gulonate <=> L-Gulono-1,4-lactone. L-Gulono-1,4-lactone + H2O <=> L-Gulonate (R02933, EC 3.1.1.17). Catalysed by gluconolactonase: GCE86_28335.
  5,10-Methylenetetrahydrofolate <=> 5-Methyltetrahydrofolate. 5-Methyltetrahydrofolate + NAD+ <=> 5,10-Methylenetetrahydrofolate + NADH + H+ (R07168, EC 1.5.1.54). Catalysed by methylenetetrahydrofolate reductase (NADH): metF (GCE86_16885).
  2-Oxo-3-hydroxy-4-phosphobutanoate <=> O-Phospho-4-hydroxy-L-threonine. O-Phospho-4-hydroxy-L-threonine + 2-Oxoglutarate <=> 2-Oxo-3-hydroxy-4-phosphobutanoate + L-Glutamate (R05085, EC 2.6.1.52). Catalysed by phosphoserine aminotransferase: GCE86_28180.
  Pyridoxine phosphate <=> Pyridoxal phosphate. Pyridoxine phosphate + Oxygen <=> Hydrogen peroxide + Pyridoxal phosphate (R00278, EC 1.4.3.5). Catalysed by pyridoxamine 5'-phosphate oxidase: pdxH (GCE86_28190).
  L-4-Hydroxyphenylglycine + L-Arginine + L-Serine <=> Nocardicin G. 5 ATP + 3 L-4-Hydroxyphenylglycine + L-Arginine + L-Serine + H2O <=> 5 AMP + 5 Diphosphate + Nocardicin G + L-4-Hydroxyphenylglycyl-L-arginine (R10880). Catalysed by MbtH protein: GCE86_06115, GCE86_08135.
  D-Galactonate <=> 2-Dehydro-3-deoxy-D-galactonate. D-Galactonate <=> 2-Dehydro-3-deoxy-D-galactonate + H2O (R03033, EC 4.2.1.6). Catalysed by galactonate dehydratase: dgoD (GCE86_11870).
  O-Phospho-L-serine <=> N-[(2S)-2-Amino-2-carboxyethyl]-L-glutamate. O-Phospho-L-serine + L-Glutamate <=> N-[(2S)-2-Amino-2-carboxyethyl]-L-glutamate + Orthophosphate (R11705, EC 2.5.1.140). Catalysed by N-(2-amino-2-carboxyethyl)-L-glutamate synthase: sbnA (GCE86_08140).
  Thiamin monophosphate <=> Thiamine. Thiamin monophosphate + H2O <=> Thiamine + Orthophosphate (R02135, EC 3.1.3.1, 3.1.3.100). Catalysed by alkaline phosphatase: GCE86_28345; ribosome biogenesis GTPase / thiamine phosphate phosphatase: rsgA (GCE86_16055), rsgA (GCE86_20910).
  2-trans,6-trans-Farnesal <=> Farnesoic acid. 2-trans,6-trans-Farnesal + NAD+ + H2O <=> Farnesoic acid + NADH + H+ (R08146, EC 1.2.1.3). Catalysed by aldehyde dehydrogenase (NAD+): GCE86_04835, GCE86_29510.
  3-Ureidopropionate <=> beta-Alanine. 3-Ureidopropionate + H2O <=> beta-Alanine + CO2 + Ammonia (R00905, EC 3.5.1.6). Catalysed by beta-ureidopropionase / N-carbamoyl-L-amino-acid hydrolase: GCE86_00130.
  (R)-3-Ureidoisobutyrate <=> (R)-3-Amino-2-methylpropanoate. (R)-3-Ureidoisobutyrate + H2O <=> (R)-3-Amino-2-methylpropanoate + CO2 + Ammonia (R04666, EC 3.5.1.6). Catalysed by beta-ureidopropionase / N-carbamoyl-L-amino-acid hydrolase: GCE86_00130.
  (S)-Malate <=> Glyoxylate. (S)-Malate + CoA <=> Acetyl-CoA + H2O + Glyoxylate (R00472, EC 2.3.3.9). Catalysed by malate synthase: GCE86_10060.
  L-Threonine <=> 2-Oxobutanoate. L-Threonine <=> 2-Oxobutanoate + Ammonia (R00996, EC 4.3.1.19). Catalysed by threonine dehydratase: GCE86_27065, GCE86_30150, GCE86_30410.
  (Gal)1 (GlcNAc)2 (S)1 <=> (Gal)1 (GlcNAc)1 (S)1. G13074 + H2O <=> G01391 + N-Acetyl-D-glucosamine (R07809, EC 3.2.1.52). Catalysed by hexosaminidase: GCE86_09465, GCE86_18665.
  (Gal)1 (GlcNAc)2 (S)2 <=> (Gal)1 (GlcNAc)1 (S)1. G13073 + H2O <=> G01391 + N-Acetyl-D-glucosamine 6-sulfate (R07810, EC 3.2.1.52). Catalysed by hexosaminidase: GCE86_09465, GCE86_18665.
  Very-long-chain acyl-CoA <=> Very-long-chain alpha-carboxyacyl-CoA. ATP + Very-long-chain acyl-CoA + HCO3- <=> ADP + Orthophosphate + Very-long-chain alpha-carboxyacyl-CoA (R13256, EC 6.4.1.-). Catalysed by acetyl-CoA/propionyl-CoA/long-chain acyl-CoA carboxylase, biotin carboxylase, biotin carboxyl carrier protein: GCE86_29625; propionyl-CoA/long-chain acyl-CoA carboxylase carboxyl transferase subunit: GCE86_29720.
  (2R)-O-Phospho-3-sulfolactate <=> (2R)-3-Sulfolactate. (2R)-O-Phospho-3-sulfolactate + H2O <=> (2R)-3-Sulfolactate + Orthophosphate (R05789, EC 3.1.3.71). Catalysed by 2-phosphosulfolactate phosphatase: GCE86_26615.
  (2R)-3-Sulfolactate <=> 3-Sulfopyruvate. (2R)-3-Sulfolactate + NAD+ <=> 3-Sulfopyruvate + NADH + H+ (R07136, EC 1.1.1.37). Catalysed by malate dehydrogenase: mdh.
  L-Arginine <=> L-Ornithine + Urea. L-Arginine + H2O <=> L-Ornithine + Urea (R00551, EC 3.5.3.1). Catalysed by arginase: GCE86_03515.
  Propanoyl-CoA <=> Propenoyl-CoA. Propanoyl-CoA + Oxygen <=> Propenoyl-CoA + Hydrogen peroxide (R12356, EC 1.3.3.6). Catalysed by acyl-CoA oxidase: GCE86_08310.
  3-Oxopropanoate <=> Acetyl-CoA. 3-Oxopropanoate + CoA + NAD+ <=> Acetyl-CoA + CO2 + NADH + H+ (R00705, EC 1.2.1.18, 1.2.1.27). Catalysed by malonate-semialdehyde dehydrogenase (acetylating) / methylmalonate-semialdehyde dehydrogenase: mmsA (GCE86_15435).
  3-Oxopropanoate <=> Acetyl-CoA. 3-Oxopropanoate + CoA + NADP+ <=> Acetyl-CoA + CO2 + NADPH + H+ (R00706, EC 1.2.1.18). Catalysed by malonate-semialdehyde dehydrogenase (acetylating) / methylmalonate-semialdehyde dehydrogenase: mmsA.
  L-Ribulose 5-phosphate <=> D-Xylulose 5-phosphate (R05850, EC 5.1.3.4). Catalysed by L-ribulose-5-phosphate 4-epimerase: GCE86_14585.
  Acetoacetate <=> (R)-3-Hydroxybutanoate. (R)-3-Hydroxybutanoate + NAD+ <=> Acetoacetate + NADH + H+ (R01361, EC 1.1.1.30). Catalysed by 3-hydroxybutyrate dehydrogenase: GCE86_04895.
  dTDP-3,4-dioxo-2,6-dideoxy-D-glucose <=> dTDP-4-oxo-2,6-dideoxy-D-allose. dTDP-3,4-dioxo-2,6-dideoxy-D-glucose + NADPH + H+ <=> dTDP-4-oxo-2,6-dideoxy-D-allose + NADP+ (R11051, EC 1.1.1.-). Catalysed by NDP-hexose C3-ketoreductase / dTDP-4-oxo-2-deoxy-alpha-D-pentos-2-ene 2,3-reductase: GCE86_28170.
  L-Serine <=> Pyruvate. L-Serine <=> Pyruvate + Ammonia (R00220, EC 4.3.1.17, 4.3.1.19). Catalysed by L-serine dehydratase: GCE86_28230; threonine dehydratase: GCE86_27065, GCE86_30150, GCE86_30410.
  3-Aminopropanal <=> beta-Alanine. 3-Aminopropanal + NAD+ + H2O <=> beta-Alanine + NADH + H+ (R00904, EC 1.2.1.3). Catalysed by aldehyde dehydrogenase (NAD+): GCE86_04835, GCE86_29510.
  8-Amino-7-(carboxyamino)nonanoate <=> Dethiobiotin. 8-Amino-7-(carboxyamino)nonanoate + ATP <=> Dethiobiotin + ADP + Orthophosphate (R12934, EC 6.3.3.3). Catalysed by dethiobiotin synthetase: bioD.
  CDP-3,6-dideoxy-D-glucose <=> CDP-3,6-dideoxy-D-mannose (R04266, EC 5.1.3.10). Catalysed by CDP-paratose 2-epimerase: GCE86_25930.
  UDP-2-acetamido-3-amino-2,3-dideoxy-alpha-D-glucuronate <=> UDP-2,3-diacetamido-2,3-dideoxy-alpha-D-glucuronate. Acetyl-CoA + UDP-2-acetamido-3-amino-2,3-dideoxy-alpha-D-glucuronate <=> CoA + UDP-2,3-diacetamido-2,3-dideoxy-alpha-D-glucuronate (R10100, EC 2.3.1.201). Catalysed by UDP-2-acetamido-3-amino-2,3-dideoxy-glucuronate N-acetyltransferase: GCE86_03980.
  1D-myo-Inositol 3-phosphate <=> myo-Inositol. 1D-myo-Inositol 3-phosphate + H2O <=> myo-Inositol + Orthophosphate (R01187, EC 3.1.3.25). Catalysed by myo-inositol-1(or 4)-monophosphatase: GCE86_02130, GCE86_12790.
  N4-Acetylaminobutanal <=> 4-Acetamidobutanoate. N4-Acetylaminobutanal + NAD+ + H2O <=> 4-Acetamidobutanoate + NADH + H+ (R05050, EC 1.2.1.3). Catalysed by aldehyde dehydrogenase (NAD+): GCE86_04835, GCE86_29510.
  cis,cis-Muconate <=> (S)-5-Oxo-2,5-dihydrofuran-2-acetate (R06989, EC 5.5.1.1). Catalysed by muconate cycloisomerase: GCE86_07790.
  1-Acyl-sn-glycerol 3-phosphate <=> Phosphatidate. Phosphatidate + CoA <=> 1-Acyl-sn-glycerol 3-phosphate + Acyl-CoA (R02241, EC 2.3.1.51). Catalysed by 1-acyl-sn-glycerol-3-phosphate acyltransferase: GCE86_00805, GCE86_11150, GCE86_17000, GCE86_19150, GCE86_31425, GCE86_31440.
  2-Hydroxy-5-methyl-1-naphthoate <=> 2,7-Dihydroxy-5-methyl-1-naphthoate. 2-Hydroxy-5-methyl-1-naphthoate + 2 Reduced ferredoxin + 2 H+ + Oxygen <=> 2,7-Dihydroxy-5-methyl-1-naphthoate + 2 Oxidized ferredoxin + H2O (R10796, EC 1.14.15.31). Catalysed by 2-hydroxy-5-methyl-1-naphthoate 7-hydroxylase: GCE86_08090.
  (S)-beta-Tyrosyl-[pcp] <=> (S)-3-Chloro-beta-tyrosyl-[pcp]. (S)-beta-Tyrosyl-[pcp] + FADH2 + Cl- + Oxygen + H+ <=> (S)-3-Chloro-beta-tyrosyl-[pcp] + FAD + 2 H2O (R11368, EC 1.14.19.-). Catalysed by flavin reductase: GCE86_07955.
  1-Pyrroline-4-hydroxy-2-carboxylate <=> 2,5-Dioxopentanoate. 1-Pyrroline-4-hydroxy-2-carboxylate + H2O <=> 2,5-Dioxopentanoate + Ammonia (R02280, EC 3.5.4.22). Catalysed by 1-pyrroline-4-hydroxy-2-carboxylate deaminase: GCE86_12615.
  2,5-Dioxopentanoate <=> 2-Oxoglutarate. 2,5-Dioxopentanoate + NADP+ + H2O <=> 2-Oxoglutarate + NADPH + H+ (R00264, EC 1.2.1.3). Catalysed by aldehyde dehydrogenase (NAD+): GCE86_04835, GCE86_29510.
  Sedoheptulose 7-phosphate <=> D-glycero-alpha-D-manno-Heptose 7-phosphate (R09769, EC 5.3.1.28). Catalysed by D-sedoheptulose 7-phosphate isomerase: GCE86_04545.
  delta-Carotene <=> alpha-Carotene (R06962, EC 5.5.1.19). Catalysed by lycopene beta-cyclase: GCE86_11745.
  Prephenate <=> 3-(4-Hydroxyphenyl)pyruvate. Prephenate + NAD+ <=> 3-(4-Hydroxyphenyl)pyruvate + CO2 + NADH + H+ (R01728, EC 1.3.1.12). Catalysed by prephenate dehydrogenase: GCE86_21180.
  (R)-2-Aza-beta-tyrosyl-[pcp] <=> (R)-2-Aza-3-chloro-beta-tyrosyl-[pcp]. (R)-2-Aza-beta-tyrosyl-[pcp] + FADH2 + Cl- + Oxygen + H+ <=> (R)-2-Aza-3-chloro-beta-tyrosyl-[pcp] + FAD + 2 H2O (R11393, EC 1.14.19.-). Catalysed by flavin reductase: GCE86_07955.
  L-Arogenate <=> L-Phenylalanine. L-Arogenate <=> L-Phenylalanine + H2O + CO2 (R00691, EC 4.2.1.51). Catalysed by prephenate dehydratase: pheA.
  L-Glutamate 5-semialdehyde <=> L-Glutamate. L-Glutamate 5-semialdehyde + NADP+ + H2O <=> L-Glutamate + NADPH + H+ (R13148, EC 1.2.1.88). Catalysed by 1-pyrroline-5-carboxylate dehydrogenase: pruA (GCE86_30630).
  Sphingosine 1-phosphate <=> Ethanolamine phosphate. Sphingosine 1-phosphate <=> Ethanolamine phosphate + Hexadecenal (R06516, EC 4.1.2.27). Catalysed by sphinganine-1-phosphate aldolase: GCE86_22415.
  Betaine aldehyde <=> Betaine. Betaine aldehyde + NAD+ + H2O <=> Betaine + NADH + 2 H+ (R02565, EC 1.2.1.8). Catalysed by betaine-aldehyde dehydrogenase: GCE86_30450.
  Betaine aldehyde <=> Betaine. Betaine aldehyde + NADP+ + H2O <=> Betaine + NADPH + 2 H+ (R02566, EC 1.2.1.8). Catalysed by betaine-aldehyde dehydrogenase: GCE86_30450.
  D-Glucose 1-phosphate <=> D-Glucose 6-phosphate (R08639, EC 5.4.2.2). Catalysed by phosphoglucomutase: GCE86_04050.
  UDP-N-acetyl-alpha-D-glucosamine <=> UDP-N-acetyl-D-mannosamine (R00420, EC 5.1.3.14). Catalysed by UDP-N-acetylglucosamine 2-epimerase (non-hydrolysing): GCE86_03950.
  Hexadecanoic acid <=> Palmitoyl-CoA. ATP + Hexadecanoic acid + CoA <=> AMP + Palmitoyl-CoA + Diphosphate (R01280, EC 6.2.1.3). Catalysed by long-chain-fatty-acid---CoA ligase: GCE86_05955, GCE86_07840, GCE86_16525, GCE86_17045, GCE86_22805.
  Ubiquinone + NADH + H+ => Ubiquinol + NAD+. Ubiquinone + NADH + H+ + 4 H+ <=> Ubiquinol + NAD+ + 4 H+ (R11945, EC 7.1.1.2). Catalysed by NADH-quinone oxidoreductase subunit A: GCE86_27410, GCE86_28735; NADH-quinone oxidoreductase subunit B: GCE86_22405, GCE86_27415; NADH-quinone oxidoreductase subunit C: GCE86_27420; NADH-quinone oxidoreductase subunit D: GCE86_23925, GCE86_27425; NADH-quinone oxidoreductase subunit E: nuoE (GCE86_27430); NADH-quinone oxidoreductase subunit F: nuoF (GCE86_27435); NADH-quinone oxidoreductase subunit G: GCE86_27440; NADH-quinone oxidoreductase subunit H: nuoH (GCE86_22385), nuoH (GCE86_27445); NADH-quinone oxidoreductase subunit I: GCE86_22370, nuoI (GCE86_27450); NADH-quinone oxidoreductase subunit J: GCE86_22365, GCE86_27455; NADH-quinone oxidoreductase subunit K: nuoK (GCE86_22360), nuoK (GCE86_27460); NADH-quinone oxidoreductase subunit L: GCE86_22355, nuoL (GCE86_27465); NADH-quinone oxidoreductase subunit M: GCE86_22350, GCE86_27470; NADH-quinone oxidoreductase subunit N: GCE86_22345, nuoN (GCE86_27475).
  D-Ribose 5-phosphate <=> 5-Phospho-alpha-D-ribose 1-diphosphate. ATP + D-Ribose 5-phosphate <=> AMP + 5-Phospho-alpha-D-ribose 1-diphosphate (R01049, EC 2.7.6.1). Catalysed by ribose-phosphate pyrophosphokinase: prs (GCE86_20960), GCE86_29235.
  D-Ribose 5-phosphate + D-Glyceraldehyde 3-phosphate + L-Glutamine <=> Pyridoxal phosphate. D-Ribose 5-phosphate + D-Glyceraldehyde 3-phosphate + L-Glutamine <=> Pyridoxal phosphate + L-Glutamate + 3 H2O + Orthophosphate (R10089, EC 4.3.3.6). Catalysed by pyridoxal 5'-phosphate synthase pdxS subunit: pdxS (GCE86_04740); pyridoxal 5'-phosphate synthase pdxT subunit: pdxT (GCE86_04745).
  2-Oxoadipate <=> Glutaryl-CoA. 2-Oxoadipate + CoA + NAD+ <=> Glutaryl-CoA + CO2 + NADH + H+ (R01933, EC 1.2.1.-). Catalysed by dihydrolipoyl dehydrogenase: lpdA.
  6-Deoxy-6-sulfo-D-fructose 1-phosphate <=> (2S)-3-Sulfolactaldehyde. 6-Deoxy-6-sulfo-D-fructose 1-phosphate <=> Glycerone phosphate + (2S)-3-Sulfolactaldehyde (R10760, EC 4.1.2.57). Catalysed by sulfofructosephosphate aldolase: GCE86_03295.
  Malonyl-[acyl-carrier protein] + Hexadecanoyl-[acp] <=> 3-Oxostearoyl-[acp]. Hexadecanoyl-[acp] + Malonyl-[acyl-carrier protein] <=> 3-Oxostearoyl-[acp] + Acyl-carrier protein + CO2 (R07762, EC 2.3.1.179). Catalysed by 3-oxoacyl-[acyl-carrier-protein] synthase II: GCE86_13410, GCE86_13425, fabF.
  3-Oxostearoyl-[acp] <=> (3R)-3-Hydroxyoctadecanoyl-[acyl-carrier protein]. 3-Oxostearoyl-[acp] + NADPH + H+ <=> (3R)-3-Hydroxyoctadecanoyl-[acyl-carrier protein] + NADP+ (R07763, EC 1.1.1.100). Catalysed by 3-oxoacyl-[acyl-carrier protein] reductase: GCE86_04225, GCE86_12310, GCE86_15810, GCE86_18865, GCE86_20510, GCE86_21345, GCE86_24475, GCE86_26560, GCE86_28865.
  Retinol <=> Retinal. Retinol + NAD+ <=> Retinal + NADH + H+ (R02124, EC 1.1.1.1). Catalysed by S-(hydroxymethyl)glutathione dehydrogenase / alcohol dehydrogenase: GCE86_04840; alcohol dehydrogenase, propanol-preferring: GCE86_03510, GCE86_11525.

Name of this pathway: Metabolic pathways - Micromonospora terminaliae
KEGG pathway mtem01100
